A KEGG organism pathway
Organism: Saccharolobus islandicus M.16.4 (Prokaryotes > Archaea > Thermoproteota > Saccharolobus)
Genes are placed on KEGG's reference pathway by orthology. The organism may not use every step.

Reaction sequence 1 (genes listed for only part of it):
1. Geranylgeranyl diphosphate => Prephytoene diphosphate. 2 Geranylgeranyl diphosphate <=> Diphosphate + Prephytoene diphosphate (R02065, EC 2.5.1.32). Catalysed by 15-cis-phytoene synthase: M164_0446.
2. Prephytoene diphosphate => 15-cis-Phytoene. Prephytoene diphosphate <=> Diphosphate + 15-cis-Phytoene (R04218, EC 2.5.1.32). Catalysed by 15-cis-phytoene synthase: M164_0446.
3. 15-cis-Phytoene => 15,9'-dicis-Phytofluene. Reaction R09653. No gene is listed for this step.
4. 15,9'-dicis-Phytofluene => 9,15,9'-tricis-zeta-Carotene. Reaction R09654. No gene is listed for this step.
5. 9,15,9'-tricis-zeta-Carotene => 9,9'-dicis-zeta-Carotene. Reaction R09655. No gene is listed for this step.
6. 9,9'-dicis-zeta-Carotene => 7,9,9'-tricis-Neurosporene. Reaction R09656. No gene is listed for this step.
7. 7,9,9'-tricis-Neurosporene => 7,9,7',9'-tetracis-Lycopene. Reaction R09658. No gene is listed for this step.
8. 7,9,7',9'-tetracis-Lycopene => Lycopene. Reaction R07512. No gene is listed for this step.
9. From the product of step 2: 15-cis-Phytoene => all-trans-Phytofluene. 15-cis-Phytoene + Acceptor <=> all-trans-Phytofluene + Reduced acceptor (R09692, EC 1.3.99.28, 1.3.99.29, 1.3.99.31). Catalysed by phytoene desaturase: M164_0448.
10. all-trans-Phytofluene => all-trans-zeta-Carotene. all-trans-Phytofluene + Acceptor <=> all-trans-zeta-Carotene + Reduced acceptor (R04787, EC 1.3.99.28, 1.3.99.29, 1.3.99.31). Catalysed by phytoene desaturase: M164_0448.
11. all-trans-zeta-Carotene => all-trans-Neurosporene. all-trans-zeta-Carotene + Reduced acceptor + Oxygen <=> all-trans-Neurosporene + 2 H2O + Acceptor (R04798, EC 1.3.99.26, 1.3.99.28, 1.3.99.31). Catalysed by phytoene desaturase: M164_0448.
12. all-trans-Neurosporene => Lycopene. all-trans-Neurosporene + Reduced acceptor + Oxygen <=> Lycopene + Acceptor + 2 H2O (R04800, EC 1.3.99.26, 1.3.99.31). Catalysed by phytoene desaturase: M164_0448.

Reaction sequence 2 (genes listed for only part of it):
1. Lycopene => gamma-Carotene. Reaction R05341. No gene is listed for this step.
2. gamma-Carotene => beta-Carotene. Reaction R03824. No gene is listed for this step.
3. beta-Carotene => beta-Cryptoxanthin. beta-Carotene + 2 Reduced ferredoxin + H+ + Oxygen <=> beta-Cryptoxanthin + 2 Oxidized ferredoxin + H2O (R07558, EC 1.14.15.24). Catalysed by beta-carotene 3-hydroxylase: M164_0447.
4. beta-Cryptoxanthin => Zeaxanthin. beta-Cryptoxanthin + 2 Reduced ferredoxin + H+ + Oxygen <=> Zeaxanthin + 2 Oxidized ferredoxin + H2O (R07559, EC 1.14.15.24). Catalysed by beta-carotene 3-hydroxylase: M164_0447.

Further reactions:
alpha-Carotene => Zeinoxanthin. alpha-Carotene + 2 Reduced ferredoxin + H+ + Oxygen <=> Zeinoxanthin + 2 Oxidized ferredoxin + H2O (R07530, EC 1.14.15.24). Catalysed by beta-carotene 3-hydroxylase: M164_0447.
Canthaxanthin => Phoenicoxanthin. Canthaxanthin + 2 Reduced ferredoxin + H+ + Oxygen <=> Phoenicoxanthin + 2 Oxidized ferredoxin + H2O (R07568, EC 1.14.15.24). Catalysed by beta-carotene 3-hydroxylase: M164_0447.
Phoenicoxanthin => Astaxanthin. Phoenicoxanthin + 2 Reduced ferredoxin + H+ + Oxygen <=> Astaxanthin + 2 Oxidized ferredoxin + H2O (R07572, EC 1.14.15.24). Catalysed by beta-carotene 3-hydroxylase: M164_0447.
Prephytoene diphosphate => 15-cis-Phytoene. Prephytoene diphosphate <=> all-trans-Phytoene + Diphosphate (R07270, EC 2.5.1.32). Catalysed by 15-cis-phytoene synthase: M164_0446.
alpha-Cryptoxanthin => Lutein. alpha-Cryptoxanthin + 2 Reduced ferredoxin + H+ + Oxygen <=> Lutein + 2 Oxidized ferredoxin + H2O (R07851, EC 1.14.15.24). Catalysed by beta-carotene 3-hydroxylase: M164_0447.
Echinenone => 3'-Hydroxyechinenone. Echinenone + 2 Reduced ferredoxin + H+ + Oxygen <=> 3'-Hydroxyechinenone + 2 Oxidized ferredoxin + H2O (R07561, EC 1.14.15.24). Catalysed by beta-carotene 3-hydroxylase: M164_0447.
3'-Hydroxyechinenone => Adonixanthin. 3'-Hydroxyechinenone + 2 Reduced ferredoxin + H+ + Oxygen <=> Adonixanthin + 2 Oxidized ferredoxin + H2O (R07569, EC 1.14.15.24). Catalysed by beta-carotene 3-hydroxylase: M164_0447.
Echinenone => 3-Hydroxyechinenone. Echinenone + 2 Reduced ferredoxin + H+ + Oxygen <=> 3-Hydroxyechinenone + 2 Oxidized ferredoxin + H2O (R07562, EC 1.14.15.24). Catalysed by beta-carotene 3-hydroxylase: M164_0447.
3-Hydroxyechinenone => Adonixanthin. 3-Hydroxyechinenone + 2 Reduced ferredoxin + H+ + Oxygen <=> Adonixanthin + 2 Oxidized ferredoxin + H2O (R07570, EC 1.14.15.24). Catalysed by beta-carotene 3-hydroxylase: M164_0447.

The pathway described above: Carotenoid biosynthesis - Saccharolobus islandicus M.16.4
KEGG pathway sid00906
Class: Metabolism > Metabolism of terpenoids and polyketides

Modules complete in this genome:
Lycopene biosynthesis, geranylgeranyl-PP => lycopene (M00097)
